One subsystem of AGORA2 Streptococcus sanguinis SK72, a genome-scale metabolic model of Streptococcus sanguinis SK72, version 2.01: 12 reactions and 14 genes.

- L-arabinitol + NADP+ <-> L-arabinose + H+ + NADPH in the cytosol. L-arabinitol:NADP oxidoreductase (EC 1.1.1.21), encoded by HMPREF9381_RS03105.
- L-arabinose <-> L-Ribulose in the cytosol. L-arabinose isomerase (EC 5.3.1.4), encoded by HMPREF9381_RS08335 or WP_002904148.1.
- D-ribose <-> D-ribulose in the cytosol. D ribose aldose ketose isomerase, encoded by HMPREF9381_RS08980.
- phosphate + GDP-L-galactose <-> D-galactopyranose 1-phosphate + GDP + H+ in the cytosol. GDP-L-galactose phosphorylase, encoded by WP_002897643.1.
- gamma-D-Galactonolactone + H2O <-> D-Galactonate + H+ in the cytosol. D-Galactono-1,4-lactone hydroxyacylhydrolase, encoded by WP_002905694.1.
- ATP + D-Galacturonate <-> ADP + D-Galacturonate 1-phosphate in the cytosol. ATP:D-galacturonate 1-phosphotransferase, encoded by WP_032907433.1.
- D-glucuronate <-> D-Fructuronate in the cytosol. glucuronate isomerase (D-glucuronate) (EC 5.3.1.12), encoded by WP_002904743.1.
- D-Galacturonate <-> D-Tagaturonate in the cytosol. glucuronate isomerase (D-galacturonate) (EC 5.3.1.12), encoded by WP_002904743.1.
- ATP + D-ribulose 5-phosphate(2-) <-> ADP + H+ + D-Ribulose 1,5-bisphosphate in the cytosol. ATP:D-ribulose-5-phosphate 1-phosphotransferase (EC 2.7.1.19), encoded by WP_002905784.1 or HMPREF9381_RS01585.
- L-Ribulose 5-phosphate <-> L-Xylulose 5-phosphate in the cytosol. L-ribulose-5-phosphate 3-epimerase (EC 5.1.3.22, 5.-.-.-), encoded by 888809.3.1913_38.peg.
- Undecaprenyl phosphate + UDP-D-galactose(2-) <-> alpha-D-Galactosyl-diphosphoundecaprenol + UMP in the cytosol. UDP galactose:undecaprenyl-phosphate galactose phosphotransferase, encoded by HMPREF9381_RS01460.
- aldehydo-D-xylose <-> D-xylulose in the cytosol. xylose isomerase (EC 5.3.1.5), encoded by WP_032913673.1 or HMPREF9381_RS01645.

Genes: HMPREF9381_RS03105, HMPREF9381_RS08335, WP_002904148.1, HMPREF9381_RS08980, WP_002897643.1, WP_002905694.1, WP_032907433.1, WP_002904743.1, WP_002905784.1, HMPREF9381_RS01585, 888809.3.1913_38.peg, HMPREF9381_RS01460, WP_032913673.1, HMPREF9381_RS01645

Subsystem: Pentose and glucuronate interconversions